One subsystem of Lactobacillus plantarum strain RI-422 (Tjmoutinho/Lactobacillus), a genome-scale metabolic model of Lactiplantibacillus plantarum: 17 reactions and 4 genes.
The model file names no subsystems; reactions are grouped by the subsystem or pathway that their identifiers have in BiGG, VMH, KEGG or MetaCyc, so a group may be only a fragment of its pathway.

reaction | equation | compartment | EC | gene rule | PMID
L-Glutamate:tRNA(Glu) ligase (AMP-forming) | ATP + L-Glutamate + tRNA-Glu → PPi + AMP + H+ + L-Glutamyl-tRNA-Glu | cytosol | 6.1.1.17, 6.1.1.24 | 1590_._365_._peg_._687 | -
precorrin-8X methylmutase | 2 H+ + Cobalt-precorrin 8 ⇌ Cobyrinate | cytosol | 5.4.1.2, 5.4.99.60 | 1590_._365_._peg_._462 | -
Precorrin 8X 11,12-methylmutase | 3 H+ + Precorrin 8 ⇌ Hydrogenobyrinate | cytosol | 5.4.1.2, 5.4.99.61 | 1590_._365_._peg_._462 | -
protoheme ferro-lyase (protoporphyrin-forming) | Protoporphyrin + Fe2+ ⇌ Heme + 2 H+ | cytosol | 4.99.1.1 | 1590_._365_._peg_._347 | -
ATP:cobinamide Cobeta-adenosyltransferase | ATP + H+ + Cobinamide → Triphosphate + Adenosyl cobinamide | cytosol | 2.5.1.17 | - | -
Adenosyl cobinamide kinase | ATP + Adenosyl cobinamide ⇌ ADP + H+ + Adenosyl cobinamide phosphate | cytosol | 2.7.1.156 | 1590_._365_._peg_._1503 | -
rxn04413 | GTP + Adenosyl cobinamide ⇌ GDP + H+ + Adenosyl cobinamide phosphate | cytosol | 2.7.1.156 | 1590_._365_._peg_._1503 | -
Adenosyl cobinamide phosphate guanyltransferase | GTP + Adenosyl cobinamide phosphate → PPi + H+ + Adenosylcobinamide-GDP | cytosol | 2.7.7.62 | - | -
Adenosylcobalamin 5'-phosphate synthase | alpha-Ribazole + Adenosylcobinamide-GDP → H+ + GMP + Calomide | cytosol | 2.7.8.26 | - | -
Nicotinate-nucleotide:dimethylbenzimidazole phospho-D-ribosyltransferase | Nicotinate ribonucleotide + Dimethylbenzimidazole → H+ + Niacin + alpha-Ribazole 5'-phosphate | cytosol | 2.4.2.21 | - | -
alpha-ribazole 5-phosphate phosphatase | H2O + alpha-Ribazole 5'-phosphate → Phosphate + alpha-Ribazole | cytosol | 3.1.3.73 | - | -
Protoporphyrinogen-IX:oxygen oxidoreductase | 6 H2O + 2 Protoporphyrin → 3 O2 + 2 ProtoporphyrinogenIX | cytosol | 1.3.3.4 | - | -
Coproporphyrinogen:oxygen oxidoreductase(decarboxylating) | 2 H2O + 2 CO2 + ProtoporphyrinogenIX → O2 + 2 H+ + CoproporphyrinogenIII | cytosol | 1.3.3.3 | - | -
Uroporphyrinogen-III carboxy-lyase | 4 CO2 + CoproporphyrinogenIII → 4 H+ + UroporphyrinogenIII | cytosol | 4.1.1.37 | - | -
S-Adenosyl-L-methionine:uroporphyrin-III C-methyltransferase | 2 S-Adenosyl-L-methionine + UroporphyrinogenIII → 2 S-Adenosyl-homocysteine + H+ + Precorrin 2 | cytosol | 2.1.1.107 | - | -
S-Adenosyl-L-methionine:uroporphyrin-III C-methyltransferase | NAD + Precorrin 2 → NADH + 2 H+ + Sirohydrochlorin | cytosol | 1.3.1.76 | - | -
S-Adenosyl-L-methionine:uroporphyrin-III C-methyltransferase | Sirohydrochlorin + Fe2+ → 2 H+ + Siroheme | cytosol | 4.99.1.4 | - | -

Subsystem: Porphyrin and chlorophyll metabolism